A KEGG organism pathway
Organism: Prochlorococcus sp. MIT 0801 (Prokaryotes > Bacteria > Cyanobacteriota > Prochlorococcus) (part 2 of 5)
Genes are placed on KEGG's reference pathway by orthology. The organism may not use every step.

[Reaction sequence 11]
3. Isocitrate <=> 2-Oxoglutarate. Isocitrate + NADP+ <=> Oxalosuccinate + NADPH + H+ (R01899, EC 1.1.1.42). Catalysed by isocitrate dehydrogenase: EW15_2116. Then: Oxalosuccinate <=> 2-Oxoglutarate + CO2 (R00268, EC 1.1.1.42). Catalysed by isocitrate dehydrogenase: EW15_2116. Alternatively: Isocitrate + NADP+ <=> 2-Oxoglutarate + CO2 + NADPH + H+ (R00267, EC 1.1.1.42). Catalysed by isocitrate dehydrogenase: EW15_2116.

[Reaction sequence 12]
1. Glycerone phosphate <=> D-Glyceraldehyde 3-phosphate. Reaction R01015 (EW15_1080), as in step 4 of reaction sequence 2.
2. D-Glyceraldehyde 3-phosphate <=> 3-Phospho-D-glyceroyl phosphate. Reaction R01061 (EW15_0024), as in step 3 of reaction sequence 2. Alternatively: Reaction R01063 (EW15_0024), as in step 3 of reaction sequence 2.
3. 3-Phospho-D-glyceroyl phosphate <=> 3-Phospho-D-glycerate. Reaction R01512 (EW15_0284), as in step 2 of reaction sequence 2.
4. 3-Phospho-D-glycerate <=> 2-Phospho-D-glycerate. 2-Phospho-D-glycerate <=> 3-Phospho-D-glycerate (R01518, EC 5.4.2.12). Catalysed by 2,3-bisphosphoglycerate-independent phosphoglycerate mutase: EW15_1886.
5. 2-Phospho-D-glycerate <=> Phosphoenolpyruvate. 2-Phospho-D-glycerate <=> Phosphoenolpyruvate + H2O (R00658, EC 4.2.1.11). Catalysed by enolase 1/2/3: EW15_0297.
6. Phosphoenolpyruvate <=> Pyruvate. ATP + Pyruvate <=> ADP + Phosphoenolpyruvate (R00200, EC 2.7.1.40). Catalysed by pyruvate kinase: EW15_0983.

[Reaction sequence 13]
1. L-Aspartate <=> 4-Phospho-L-aspartate. Reaction R00480 (EW15_2202), as in step 1 of reaction sequence 9.
2. 4-Phospho-L-aspartate <=> L-Aspartate 4-semialdehyde. Reaction R02291 (EW15_2208), as in step 2 of reaction sequence 9.
3. L-Aspartate 4-semialdehyde <=> L-Homoserine. L-Homoserine + NAD+ <=> L-Aspartate 4-semialdehyde + NADH + H+ (R01773, EC 1.1.1.3). Catalysed by homoserine dehydrogenase: EW15_1598. Alternatively: L-Homoserine + NADP+ <=> L-Aspartate 4-semialdehyde + NADPH + H+ (R01775, EC 1.1.1.3). Catalysed by homoserine dehydrogenase: EW15_1598.
4. L-Homoserine <=> O-Phospho-L-homoserine. ATP + L-Homoserine <=> ADP + O-Phospho-L-homoserine (R01771, EC 2.7.1.39). Catalysed by homoserine kinase: EW15_0692.
5. O-Phospho-L-homoserine <=> L-Threonine. O-Phospho-L-homoserine + H2O <=> L-Threonine + Orthophosphate (R01466, EC 4.2.3.1). Catalysed by threonine synthase: EW15_2287.

[Reaction sequence 14]
1. L-Glutamate <=> N-Acetyl-L-glutamate. Acetyl-CoA + L-Glutamate <=> CoA + N-Acetyl-L-glutamate (R00259, EC 2.3.1.1). Catalysed by glutamate N-acetyltransferase / amino-acid N-acetyltransferase: EW15_0067.
2. N-Acetyl-L-glutamate <=> N-Acetyl-L-glutamate 5-phosphate. ATP + N-Acetyl-L-glutamate <=> ADP + N-Acetyl-L-glutamate 5-phosphate (R02649, EC 2.7.2.8). Catalysed by acetylglutamate kinase: EW15_0597.
3. N-Acetyl-L-glutamate 5-phosphate <=> N-Acetyl-L-glutamate 5-semialdehyde. N-Acetyl-L-glutamate 5-semialdehyde + Orthophosphate + NADP+ <=> N-Acetyl-L-glutamate 5-phosphate + NADPH + H+ (R03443, EC 1.2.1.38). Catalysed by N-acetyl-gamma-glutamyl-phosphate reductase: EW15_1007.
4. N-Acetyl-L-glutamate 5-semialdehyde <=> N-Acetylornithine. N-Acetylornithine + 2-Oxoglutarate <=> N-Acetyl-L-glutamate 5-semialdehyde + L-Glutamate (R02283, EC 2.6.1.11). Catalysed by acetylornithine/N-succinyldiaminopimelate aminotransferase: EW15_1779.
5. N-Acetylornithine <=> L-Ornithine. N-Acetylornithine + L-Glutamate <=> L-Ornithine + N-Acetyl-L-glutamate (R02282, EC 2.3.1.35). Catalysed by glutamate N-acetyltransferase / amino-acid N-acetyltransferase: EW15_0067.

[Reaction sequence 15]
1. IMP <=> Xanthosine 5'-phosphate. IMP + NAD+ + H2O <=> Xanthosine 5'-phosphate + NADH + H+ (R01130, EC 1.1.1.205). Catalysed by IMP dehydrogenase: EW15_1586.
2. Xanthosine 5'-phosphate <=> GMP. ATP + Xanthosine 5'-phosphate + Ammonia <=> AMP + Diphosphate + GMP (R01230, EC 6.3.5.2). Catalysed by GMP synthase (glutamine-hydrolysing): EW15_0037. Alternatively: ATP + Xanthosine 5'-phosphate + L-Glutamine + H2O <=> AMP + Diphosphate + GMP + L-Glutamate (R01231, EC 6.3.5.2). Catalysed by GMP synthase (glutamine-hydrolysing): EW15_0037.
3. GMP <=> GDP. ATP + GMP <=> ADP + GDP (R00332, EC 2.7.4.8). Catalysed by guanylate kinase: EW15_0562.
4. GDP <=> GTP. ATP + GDP <=> ADP + GTP (R00330, EC 2.7.4.6). Catalysed by nucleoside-diphosphate kinase: EW15_0063.

[Reaction sequence 16]
1. UMP <=> UDP. ATP + UMP <=> ADP + UDP (R00158, EC 2.7.4.22). Catalysed by uridylate kinase: EW15_0620.
2. UDP <=> UTP. ATP + UDP <=> ADP + UTP (R00156, EC 2.7.4.6). Catalysed by nucleoside-diphosphate kinase: EW15_0063.
3. UTP <=> CTP. ATP + UTP + Ammonia <=> ADP + Orthophosphate + CTP (R00571, EC 6.3.4.2). Catalysed by CTP synthase: EW15_2248. Alternatively: ATP + UTP + L-Glutamine + H2O <=> ADP + Orthophosphate + CTP + L-Glutamate (R00573, EC 6.3.4.2). Catalysed by CTP synthase: EW15_2248.
4. CTP <=> CDP. ATP + CDP <=> ADP + CTP (R00570, EC 2.7.4.6). Catalysed by nucleoside-diphosphate kinase: EW15_0063.

[Reaction sequence 17]
1. L-Aspartate <=> Iminoaspartate. L-Aspartate + Oxygen <=> Iminoaspartate + Hydrogen peroxide (R00481, EC 1.4.3.16). Catalysed by L-aspartate oxidase: EW15_0188.
2. Iminoaspartate <=> Quinolinate. Quinolinate + 2 H2O + Orthophosphate <=> Iminoaspartate + Glycerone phosphate (R04292, EC 2.5.1.72). Catalysed by quinolinate synthase: EW15_0781.
3. Quinolinate <=> Nicotinate D-ribonucleotide. Nicotinate D-ribonucleotide + Diphosphate + CO2 <=> Quinolinate + 5-Phospho-alpha-D-ribose 1-diphosphate (R03348, EC 2.4.2.19). Catalysed by nicotinate-nucleotide pyrophosphorylase (carboxylating): EW15_0277.
4. Nicotinate D-ribonucleotide <=> Deamino-NAD+. ATP + Nicotinate D-ribonucleotide <=> Diphosphate + Deamino-NAD+ (R03005, EC 2.7.7.18). Catalysed by nicotinate-nucleotide adenylyltransferase: EW15_1896.
5. Deamino-NAD+ <=> NAD+. ATP + Deamino-NAD+ + L-Glutamine + H2O <=> AMP + Diphosphate + NAD+ + L-Glutamate (R00257, EC 6.3.5.1). Catalysed by NAD+ synthase (glutamine-hydrolysing): EW15_1897.

[Reaction sequence 18]
1. Pantothenate <=> D-4'-Phosphopantothenate. ATP + Pantothenate <=> ADP + D-4'-Phosphopantothenate (R03018, EC 2.7.1.33). Catalysed by type III pantothenate kinase: EW15_0162.
2. D-4'-Phosphopantothenate <=> (R)-4'-Phosphopantothenoyl-L-cysteine. CTP + D-4'-Phosphopantothenate + L-Cysteine <=> CMP + Diphosphate + (R)-4'-Phosphopantothenoyl-L-cysteine (R04231, EC 6.3.2.5). Catalysed by phosphopantothenoylcysteine decarboxylase / phosphopantothenate---cysteine ligase: EW15_0322.
3. (R)-4'-Phosphopantothenoyl-L-cysteine <=> Pantetheine 4'-phosphate. (R)-4'-Phosphopantothenoyl-L-cysteine <=> Pantetheine 4'-phosphate + CO2 (R03269, EC 4.1.1.36). Catalysed by phosphopantothenoylcysteine decarboxylase / phosphopantothenate---cysteine ligase: EW15_0322.
4. Pantetheine 4'-phosphate <=> Dephospho-CoA. ATP + Pantetheine 4'-phosphate <=> Diphosphate + Dephospho-CoA (R03035, EC 2.7.7.3). Catalysed by pantetheine-phosphate adenylyltransferase: EW15_1015.
5. Dephospho-CoA <=> CoA. ATP + Dephospho-CoA <=> ADP + CoA (R00130, EC 2.7.1.24). Catalysed by dephospho-CoA kinase: EW15_0066.

[Reaction sequence 19]
1. Pimeloyl-[acyl-carrier protein] <=> 8-Amino-7-oxononanoate. Pimeloyl-[acyl-carrier protein] + L-Alanine <=> 8-Amino-7-oxononanoate + Acyl-carrier protein + CO2 (R10124, EC 2.3.1.47). Catalysed by 8-amino-7-oxononanoate synthase: EW15_1921.
2. New starting compound: Pimeloyl-CoA <=> 8-Amino-7-oxononanoate. Pimeloyl-CoA + L-Alanine <=> 8-Amino-7-oxononanoate + CoA + CO2 (R03210, EC 2.3.1.47). Catalysed by 8-amino-7-oxononanoate synthase: EW15_1921.
3. 8-Amino-7-oxononanoate <=> 7,8-Diaminononanoate. S-Adenosyl-L-methionine + 8-Amino-7-oxononanoate <=> S-Adenosyl-4-methylthio-2-oxobutanoate + 7,8-Diaminononanoate (R03231, EC 2.6.1.62). Catalysed by adenosylmethionine---8-amino-7-oxononanoate aminotransferase: EW15_1925.
4. 7,8-Diaminononanoate <=> Dethiobiotin. ATP + 7,8-Diaminononanoate + CO2 <=> ADP + Orthophosphate + Dethiobiotin (R03182, EC 6.3.3.3). Catalysed by dethiobiotin synthetase: EW15_1924.
5. Dethiobiotin <=> Biotin. Dethiobiotin + Sulfur donor + 2 S-Adenosyl-L-methionine + 2 e- + 2 H+ <=> Biotin + 2 L-Methionine + 2 5'-Deoxyadenosine (R01078, EC 2.8.1.6). Catalysed by biotin synthase: EW15_1547.

[Reaction sequence 20]
1. IMP <=> N6-(1,2-Dicarboxyethyl)-AMP. GTP + IMP + L-Aspartate <=> GDP + Orthophosphate + N6-(1,2-Dicarboxyethyl)-AMP (R01135, EC 6.3.4.4). Catalysed by adenylosuccinate synthase: EW15_0604.
2. N6-(1,2-Dicarboxyethyl)-AMP <=> AMP. N6-(1,2-Dicarboxyethyl)-AMP <=> Fumarate + AMP (R01083, EC 4.3.2.2). Catalysed by adenylosuccinate lyase: EW15_1918.
3. AMP <=> ADP. ATP + AMP <=> 2 ADP (R00127, EC 2.7.4.3). Catalysed by adenylate kinase: EW15_2058.
4. ADP <=> ATP. ATP + NDP <=> ADP + Nucleoside triphosphate (R00331, EC 2.7.4.6). Catalysed by nucleoside-diphosphate kinase: EW15_0063.

[Reaction sequence 21]
1. L-Arginine <=> Agmatine. L-Arginine <=> Agmatine + CO2 (R00566, EC 4.1.1.19). Catalysed by arginine decarboxylase: EW15_0062.
2. Agmatine <=> Putrescine. Agmatine + H2O <=> Putrescine + Urea (R01157, EC 3.5.3.11). Catalysed by agmatinase: EW15_2244.
3. New starting compound: S-Adenosyl-L-methionine <=> S-Adenosylmethioninamine. S-Adenosyl-L-methionine + H+ <=> S-Adenosylmethioninamine + CO2 (R00178, EC 4.1.1.50). Catalysed by S-adenosylmethionine decarboxylase: EW15_2091.
4. S-Adenosylmethioninamine + Putrescine <=> Spermidine. S-Adenosylmethioninamine + Putrescine <=> 5'-Methylthioadenosine + Spermidine (R01920, EC 2.5.1.16). Catalysed by spermidine synthase: EW15_2243.

[Reaction sequence 22]
1. Sulfate <=> Adenylyl sulfate. ATP + Sulfate <=> Diphosphate + Adenylyl sulfate (R00529, EC 2.7.7.4). Catalysed by sulfate adenylyltransferase: EW15_0320.
2. Adenylyl sulfate <=> 3'-Phosphoadenylyl sulfate. ATP + Adenylyl sulfate <=> ADP + 3'-Phosphoadenylyl sulfate (R00509, EC 2.7.1.25). Catalysed by adenylylsulfate kinase: EW15_0254.
3. 3'-Phosphoadenylyl sulfate <=> Sulfite. Thioredoxin + 3'-Phosphoadenylyl sulfate <=> Thioredoxin disulfide + Sulfite + Adenosine 3',5'-bisphosphate (R02021, EC 1.8.4.8). Catalysed by phosphoadenosine phosphosulfate reductase: EW15_0163.
4. Sulfite <=> Hydrogen sulfide. Hydrogen sulfide + 6 Oxidized ferredoxin + 3 H2O <=> Sulfite + 6 Reduced ferredoxin + 6 H+ (R00859, EC 1.8.7.1). Catalysed by sulfite reductase (ferredoxin): EW15_0843.

[Reaction sequence 23]
1. Glycine + Lipoylprotein <=> [Protein]-S8-aminomethyldihydrolipoyllysine + CO2 (R03425, EC 1.4.4.2). Catalysed by glycine cleavage system P protein (glycine dehydrogenase): EW15_2223.
2. [Protein]-S8-aminomethyldihydrolipoyllysine + Tetrahydrofolate <=> Dihydrolipoylprotein + 5,10-Methylenetetrahydrofolate + Ammonia (R04125, EC 2.1.2.10). Catalysed by glycine cleavage system T protein (aminomethyltransferase): EW15_2246.
3. Dihydrolipoylprotein <=> Lipoylprotein. Dihydrolipoylprotein + NAD+ <=> Lipoylprotein + NADH + H+ (R03815, EC 1.8.1.4). Catalysed by dihydrolipoyl dehydrogenase: EW15_1775.
4. From the substrate of step 2: Glycine + Tetrahydrofolate <=> Ammonia + 5,10-Methylenetetrahydrofolate. Glycine + Tetrahydrofolate + NAD+ <=> 5,10-Methylenetetrahydrofolate + Ammonia + CO2 + NADH + H+ (R01221, EC 1.4.1.27). Catalysed by glycine cleavage system P protein (glycine dehydrogenase): EW15_2223; dihydrolipoyl dehydrogenase: EW15_1775; glycine cleavage system T protein (aminomethyltransferase): EW15_2246; glycine cleavage system H protein: EW15_2224.

[Reaction sequence 24]
1. 3-Methyl-2-oxobutanoic acid + Acetyl-CoA <=> alpha-Isopropylmalate. alpha-Isopropylmalate + CoA <=> Acetyl-CoA + 3-Methyl-2-oxobutanoic acid + H2O (R01213, EC 2.3.3.13). Catalysed by 2-isopropylmalate synthase: EW15_1580.
2. alpha-Isopropylmalate => (2R,3S)-3-Isopropylmalate. alpha-Isopropylmalate <=> 2-Isopropylmaleate + H2O (R03968, EC 4.2.1.33). Catalysed by 3-isopropylmalate/(R)-2-methylmalate dehydratase large subunit: EW15_0349; 3-isopropylmalate/(R)-2-methylmalate dehydratase small subunit: EW15_0348. Then: (2R,3S)-3-Isopropylmalate <=> 2-Isopropylmaleate + H2O (R04001, EC 4.2.1.33). Catalysed by 3-isopropylmalate/(R)-2-methylmalate dehydratase large subunit: EW15_0349; 3-isopropylmalate/(R)-2-methylmalate dehydratase small subunit: EW15_0348.
3. (2R,3S)-3-Isopropylmalate <=> 4-Methyl-2-oxopentanoate. (2R,3S)-3-Isopropylmalate + NAD+ <=> (2S)-2-Isopropyl-3-oxosuccinate + NADH + H+ (R04426, EC 1.1.1.85). Catalysed by 3-isopropylmalate dehydrogenase: EW15_0877. Then: 4-Methyl-2-oxopentanoate + CO2 <=> (2S)-2-Isopropyl-3-oxosuccinate (R01652). Non-enzymatic.

[Reaction sequence 25 (genes listed for only part of it)]
1. Acetyl-CoA <=> Malonyl-CoA. ATP + Acetyl-CoA + HCO3- <=> ADP + Orthophosphate + Malonyl-CoA (R00742, EC 6.4.1.2). Catalysed by acetyl-CoA carboxylase, biotin carboxylase subunit: EW15_0140; acetyl-CoA carboxylase carboxyl transferase subunit alpha: EW15_0631; acetyl-CoA carboxylase carboxyl transferase subunit beta: EW15_0875; acetyl-CoA carboxylase biotin carboxyl carrier protein: EW15_0028.
2. Malonyl-CoA <=> Malonyl-[acyl-carrier protein]. Malonyl-CoA + Acyl-carrier protein <=> CoA + Malonyl-[acyl-carrier protein] (R01626, EC 2.3.1.39). Catalysed by [acyl-carrier-protein] S-malonyltransferase: EW15_0224.
3. From the substrate of step 1: Acetyl-CoA <=> Acetyl-[acyl-carrier protein]. Reaction R01624. No gene is listed for this step.
4. Acetyl-[acyl-carrier protein] + Malonyl-[acyl-carrier protein] <=> Acetoacetyl-[acp]. Reaction R04355 (EW15_2132), as in step 1 of reaction sequence 1.
- Alternative to steps 3-4: Acetyl-CoA + Malonyl-[acyl-carrier protein] <=> Acetoacetyl-[acp]. Acetyl-CoA + Malonyl-[acyl-carrier protein] <=> Acetoacetyl-[acp] + CoA + CO2 (R10707, EC 2.3.1.180). Catalysed by 3-oxoacyl-[acyl-carrier-protein] synthase III: EW15_0223.

[Reaction sequence 26]
1. D-Glucose 1-phosphate <=> dTDP-glucose. dTTP + D-Glucose 1-phosphate <=> Diphosphate + dTDP-glucose (R02328, EC 2.7.7.24). Catalysed by glucose-1-phosphate thymidylyltransferase: EW15_2192.
2. dTDP-glucose <=> dTDP-4-oxo-6-deoxy-D-glucose. dTDP-glucose <=> dTDP-4-oxo-6-deoxy-D-glucose + H2O (R06513, EC 4.2.1.46). Catalysed by dTDP-glucose 4,6-dehydratase: EW15_2189.
3. dTDP-4-oxo-6-deoxy-D-glucose <=> dTDP-4-dehydro-beta-L-rhamnose (R06514, EC 5.1.3.13). Catalysed by dTDP-4-dehydrorhamnose 3,5-epimerase: EW15_2180, EW15_2191.
4. dTDP-4-dehydro-beta-L-rhamnose <=> dTDP-L-rhamnose. dTDP-L-rhamnose + NADP+ <=> dTDP-4-dehydro-beta-L-rhamnose + NADPH + H+ (R02777, EC 1.1.1.133). Catalysed by dTDP-4-dehydrorhamnose reductase: EW15_2190.

[Reaction sequence 27 (genes listed for only part of it)]
1. D-Glucose 1-phosphate <=> UDP-glucose. UTP + D-Glucose 1-phosphate <=> Diphosphate + UDP-glucose (R00289, EC 2.7.7.9). Catalysed by UTP---glucose-1-phosphate uridylyltransferase: EW15_0239.
2. UDP-glucose <=> Amylose. Reaction R00292. No gene is listed for this step.
3. From the substrate of step 1: D-Glucose 1-phosphate <=> ADP-glucose. ATP + D-Glucose 1-phosphate <=> Diphosphate + ADP-glucose (R00948, EC 2.7.7.27). Catalysed by glucose-1-phosphate adenylyltransferase: EW15_0857.
4. ADP-glucose <=> Amylose. ADP-glucose + Amylose <=> ADP + Amylose (R02421, EC 2.4.1.21). Catalysed by starch synthase: EW15_0707.
5. Amylose <=> Starch (R02110, EC 2.4.1.18). Catalysed by 1,4-alpha-glucan branching enzyme: EW15_0681; 1,4-alpha-glucan branching enzyme: EW15_1581.

[Reaction sequence 28]
1. Octanoyl-[acp] <=> [Lipoyl-carrier protein E2]-N6-octanoyl-L-lysine. Octanoyl-[acp] + Lipoyl-carrier protein E2 <=> [Lipoyl-carrier protein E2]-N6-octanoyl-L-lysine + Acyl-carrier protein (R12427, EC 2.3.1.181). Catalysed by lipoyl(octanoyl) transferase: EW15_0467.
2. [Lipoyl-carrier protein E2]-N6-octanoyl-L-lysine <=> Enzyme N6-(dihydrolipoyl)lysine. [Lipoyl-carrier protein E2]-N6-octanoyl-L-lysine + [Fe-S] cluster scaffold protein carrying a [4Fe-4S]2+ cluster + 2 S-Adenosyl-L-methionine + 2 Reduced [2Fe-2S] ferredoxin + 8 H+ <=> Enzyme N6-(dihydrolipoyl)lysine + [Fe-S] cluster scaffold protein + 2 Hydrogen sulfide + 4 Fe2+ + 2 L-Methionine + 2 5'-Deoxyadenosine + 2 Oxidized [2Fe-2S] ferredoxin (R12423, EC 2.8.1.8). Catalysed by lipoyl synthase: EW15_1544, EW15_2019.
3. From the substrate of step 1: Octanoyl-[acp] <=> [Glycine cleavage system H]-N6-octanoyl-L-lysine. Octanoyl-[acp] + Glycine cleavage system H <=> [Glycine cleavage system H]-N6-octanoyl-L-lysine + Acyl-carrier protein (R12428, EC 2.3.1.181). Catalysed by lipoyl(octanoyl) transferase: EW15_0467.
4. [Glycine cleavage system H]-N6-octanoyl-L-lysine <=> Dihydrolipoylprotein. [Glycine cleavage system H]-N6-octanoyl-L-lysine + [Fe-S] cluster scaffold protein carrying a [4Fe-4S]2+ cluster + 2 S-Adenosyl-L-methionine + 2 Reduced [2Fe-2S] ferredoxin + 8 H+ <=> Dihydrolipoylprotein + [Fe-S] cluster scaffold protein + 2 Hydrogen sulfide + 4 Fe2+ + 2 L-Methionine + 2 5'-Deoxyadenosine + 2 Oxidized [2Fe-2S] ferredoxin (R12424, EC 2.8.1.8). Catalysed by lipoyl synthase: EW15_1544, EW15_2019.

[Reaction sequence 29]
1. Lycopene <=> gamma-Carotene (R05341, EC 5.5.1.19). Catalysed by lycopene beta-cyclase: EW15_0738, EW15_1582.
2. gamma-Carotene <=> beta-Carotene (R03824, EC 5.5.1.19). Catalysed by lycopene beta-cyclase: EW15_0738, EW15_1582.
3. beta-Carotene => beta-Cryptoxanthin. beta-Carotene + 2 Reduced ferredoxin + H+ + Oxygen <=> beta-Cryptoxanthin + 2 Oxidized ferredoxin + H2O (R07558, EC 1.14.13.-). Catalysed by beta-carotene hydroxylase: EW15_0328.
4. beta-Cryptoxanthin => Zeaxanthin. beta-Cryptoxanthin + 2 Reduced ferredoxin + H+ + Oxygen <=> Zeaxanthin + 2 Oxidized ferredoxin + H2O (R07559, EC 1.14.13.-). Catalysed by beta-carotene hydroxylase: EW15_0328.

[Reaction sequence 30]
1. L-Glutamate <=> L-Glutamyl 5-phosphate. ATP + L-Glutamate <=> ADP + L-Glutamyl 5-phosphate (R00239, EC 2.7.2.11). Catalysed by glutamate 5-kinase: EW15_0879.
2. L-Glutamyl 5-phosphate <=> L-Glutamate 5-semialdehyde. L-Glutamate 5-semialdehyde + Orthophosphate + NADP+ <=> L-Glutamyl 5-phosphate + NADPH + H+ (R03313, EC 1.2.1.41). Catalysed by glutamate-5-semialdehyde dehydrogenase: EW15_0687.
3. L-Glutamate 5-semialdehyde <=> (S)-1-Pyrroline-5-carboxylate. L-Glutamate 5-semialdehyde <=> (S)-1-Pyrroline-5-carboxylate + H2O (R03314). Non-enzymatic.
4. (S)-1-Pyrroline-5-carboxylate <=> L-Proline. L-Proline + NADP+ <=> (S)-1-Pyrroline-5-carboxylate + NADPH + H+ (R01251, EC 1.5.1.2). Catalysed by pyrroline-5-carboxylate reductase: EW15_0463.

[Reaction sequence 31]
1. alpha-D-Glucose <=> alpha-D-Glucose 6-phosphate. ATP + alpha-D-Glucose <=> ADP + alpha-D-Glucose 6-phosphate (R01786, EC 2.7.1.2). Catalysed by glucokinase: EW15_0693.
2. alpha-D-Glucose 6-phosphate <=> D-Glucose 1-phosphate. D-Glucose 1-phosphate <=> alpha-D-Glucose 6-phosphate (R00959, EC 5.4.2.2). Catalysed by phosphoglucomutase: EW15_0158.
3. D-Glucose 1-phosphate <=> UDP-glucose. Reaction R00289 (EW15_0239), as in step 1 of reaction sequence 27.

[Reaction sequence 32]
1. Carbamoyl phosphate + L-Ornithine <=> L-Citrulline. Carbamoyl phosphate + L-Ornithine <=> Orthophosphate + L-Citrulline (R01398, EC 2.1.3.3). Catalysed by ornithine carbamoyltransferase: EW15_1739.
2. L-Citrulline + L-Aspartate <=> N-(L-Arginino)succinate. ATP + L-Citrulline + L-Aspartate <=> AMP + Diphosphate + N-(L-Arginino)succinate (R01954, EC 6.3.4.5). Catalysed by argininosuccinate synthase: EW15_2276.
3. N-(L-Arginino)succinate <=> L-Arginine + Fumarate. N-(L-Arginino)succinate <=> Fumarate + L-Arginine (R01086, EC 4.3.2.1). Catalysed by argininosuccinate lyase: EW15_0013.

[Reaction sequence 33]
1. D-Glucose 1-phosphate <=> UDP-glucose. Reaction R00289 (EW15_0239), as in step 1 of reaction sequence 27.
2. UDP-glucose <=> UDP-6-sulfoquinovose. UDP-glucose + Sulfite <=> UDP-6-sulfoquinovose + H2O (R05775, EC 3.13.1.1). Catalysed by UDP-sulfoquinovose synthase: EW15_2220.
3. UDP-6-sulfoquinovose + 1,2-Diacyl-sn-glycerol <=> Sulfoquinovosyldiacylglycerol. UDP-6-sulfoquinovose + 1,2-Diacyl-sn-glycerol <=> Sulfoquinovosyldiacylglycerol + UDP (R06867). Catalysed by sulfoquinovosyltransferase: EW15_2221.

[Reaction sequence 34]
1. L-Serine <=> O-Acetyl-L-serine. L-Serine + Acetyl-CoA <=> O-Acetyl-L-serine + CoA (R00586, EC 2.3.1.30). Catalysed by serine O-acetyltransferase: EW15_2163.
2. O-Acetyl-L-serine + Hydrogen sulfide <=> L-Cysteine. O-Acetyl-L-serine + Hydrogen sulfide <=> L-Cysteine + Acetate (R00897, EC 2.5.1.47). Catalysed by cysteine synthase: EW15_0210, EW15_0472.

[Reaction sequence 35]
1. UDP-glucose <=> UDP-glucuronate. UDP-glucose + H2O + 2 NAD+ <=> UDP-glucuronate + 2 NADH + 2 H+ (R00286, EC 1.1.1.22). Catalysed by UDPglucose 6-dehydrogenase: EW15_0726.
2. UDP-glucuronate <=> UDP-D-galacturonate (R01385, EC 5.1.3.6). Catalysed by UDP-glucuronate 4-epimerase: EW15_0410.

[Reaction sequence 36 (genes listed for only part of it)]
1. Uroporphyrinogen III <=> Precorrin 2. 2 S-Adenosyl-L-methionine + Uroporphyrinogen III <=> 2 S-Adenosyl-L-homocysteine + Precorrin 2 (R03194, EC 2.1.1.107). Catalysed by uroporphyrin-III C-methyltransferase: EW15_2253.
2. Precorrin 2 <=> Sirohydrochlorin. Reaction R03947. No gene is listed for this step.
3. Sirohydrochlorin <=> Cobalt-sirohydrochlorin. Sirohydrochlorin + Cobalt ion <=> Cobalt-sirohydrochlorin + 2 H+ (R05807, EC 4.99.1.3). Catalysed by sirohydrochlorin cobaltochelatase: EW15_0753.
4. Cobalt-sirohydrochlorin <=> Cobalt-factor III. Cobalt-sirohydrochlorin + S-Adenosyl-L-methionine <=> Cobalt-factor III + S-Adenosyl-L-homocysteine (R05808, EC 2.1.1.151). Catalysed by precorrin-2/cobalt-factor-2 C20-methyltransferase: EW15_0455.
5. Cobalt-factor III <=> Cobalt-precorrin 4. S-Adenosyl-L-methionine + Cobalt-factor III + Reduced acceptor <=> S-Adenosyl-L-homocysteine + Cobalt-precorrin 4 + Acceptor (R11580, EC 2.1.1.272). Catalysed by cobalt-precorrin 5A hydrolase / cobalt-factor III methyltransferase / precorrin-3B C17-methyltransferase: EW15_2020.
6. Cobalt-precorrin 4 <=> Cobalt-precorrin 5A. Cobalt-precorrin 4 + S-Adenosyl-L-methionine <=> Cobalt-precorrin 5A + S-Adenosyl-L-homocysteine (R05810, EC 2.1.1.271). Catalysed by precorrin-4/cobalt-precorrin-4 C11-methyltransferase: EW15_0554.
7. Cobalt-precorrin 5A <=> Cobalt-precorrin 5B. Cobalt-precorrin 5A + H2O <=> Cobalt-precorrin 5B + Acetaldehyde (R07772, EC 3.7.1.12). Catalysed by cobalt-precorrin 5A hydrolase / cobalt-factor III methyltransferase / precorrin-3B C17-methyltransferase: EW15_2020.
8. Cobalt-precorrin 5B <=> Cobalt-precorrin 6. Cobalt-precorrin 5B + S-Adenosyl-L-methionine <=> Cobalt-precorrin 6 + S-Adenosyl-L-homocysteine (R07773, EC 2.1.1.195). Catalysed by cobalt-precorrin-5B (C1)-methyltransferase: EW15_0036.
9. Cobalt-precorrin 6 <=> Cobalt-dihydro-precorrin 6. Cobalt-precorrin 6 + NADH + H+ <=> Cobalt-dihydro-precorrin 6 + NAD+ (R05812, EC 1.3.1.106). Catalysed by precorrin-6A/cobalt-precorrin-6A reductase: EW15_0601.
10. Cobalt-dihydro-precorrin 6 <=> Cobalt-precorrin 7. Cobalt-dihydro-precorrin 6 + S-Adenosyl-L-methionine <=> Cobalt-precorrin 7 + S-Adenosyl-L-homocysteine + CO2 (R07774, EC 2.1.1.196). Catalysed by precorrin-6B C5,15-methyltransferase / cobalt-precorrin-6B C5,C15-methyltransferase: EW15_1744.
11. Cobalt-precorrin 7 <=> Cobalt-precorrin 8. Cobalt-precorrin 7 + S-Adenosyl-L-methionine <=> Cobalt-precorrin 8 + S-Adenosyl-L-homocysteine (R07775, EC 2.1.1.289). Catalysed by precorrin-6B C5,15-methyltransferase / cobalt-precorrin-6B C5,C15-methyltransferase: EW15_1744.
12. Cobalt-precorrin 8 <=> Cobyrinate (R05814, EC 5.4.99.60). Catalysed by precorrin-8X/cobalt-precorrin-8 methylmutase: EW15_2200.
13. Cobyrinate <=> Cob(II)yrinate a,c diamide. Cobyrinate + 2 L-Glutamine + 2 ATP + 2 H2O <=> Cob(II)yrinate a,c diamide + 2 L-Glutamate + 2 ADP + 2 Orthophosphate (R05815, EC 6.3.5.11). Catalysed by cobyrinic acid a,c-diamide synthase: EW15_1572.

[Reaction sequence 37 (genes listed for only part of it)]
1. Acetyl-CoA + Oxaloacetate <=> Citrate. Reaction R00351 (EW15_0249), as in step 1 of reaction sequence 11.
2. Citrate <=> Isocitrate. Reaction R01325 (EW15_2267), as in step 2 of reaction sequence 11. Then: Reaction R01900 (EW15_2267), as in step 2 of reaction sequence 11. Alternatively: Reaction R01324 (EW15_2267), as in step 2 of reaction sequence 11.
3. Isocitrate <=> 2-Oxoglutarate. Reaction R01899 (EW15_2116), as in step 3 of reaction sequence 11. Then: Reaction R00268 (EW15_2116), as in step 3 of reaction sequence 11. Alternatively: Reaction R00267 (EW15_2116), as in step 3 of reaction sequence 11.
4. 2-Oxoglutarate + Enzyme N6-(lipoyl)lysine => [Dihydrolipoyllysine-residue succinyltransferase] S-succinyldihydrolipoyllysine. Reaction R00621 then R03316 or R01700. No gene is listed for this step.
5. [Dihydrolipoyllysine-residue succinyltransferase] S-succinyldihydrolipoyllysine => Succinyl-CoA + Enzyme N6-(dihydrolipoyl)lysine. Reaction R02570. No gene is listed for this step.
6. Enzyme N6-(dihydrolipoyl)lysine <=> Enzyme N6-(lipoyl)lysine. Enzyme N6-(dihydrolipoyl)lysine + NAD+ <=> Enzyme N6-(lipoyl)lysine + NADH + H+ (R07618, EC 1.8.1.4). Catalysed by dihydrolipoyl dehydrogenase: EW15_1775.
7. Succinyl-CoA <=> Succinate. Reaction R00405 or R00432 or R00727 or R10343. No gene is listed for this step.
8. Succinate <=> Fumarate. Reaction R02164. No gene is listed for this step.
9. Fumarate <=> (S)-Malate. (S)-Malate <=> Fumarate + H2O (R01082, EC 4.2.1.2). Catalysed by fumarate hydratase, class II: EW15_1919.
10. (S)-Malate <=> Oxaloacetate. (S)-Malate + Quinone <=> Oxaloacetate + Hydroquinone (R00361, EC 1.1.5.4). Catalysed by malate dehydrogenase (quinone): EW15_0502.

[Reaction sequence 38 (genes listed for only part of it)]
1. GTP <=> Formamidopyrimidine nucleoside triphosphate. Reaction R00428 (EW15_1950), as in step 1 of reaction sequence 10.
2. Formamidopyrimidine nucleoside triphosphate <=> 2,5-Diaminopyrimidine nucleoside triphosphate. Reaction R05046 (EW15_1950), as in step 2 of reaction sequence 10.
3. 2,5-Diaminopyrimidine nucleoside triphosphate <=> 2,5-Diamino-6-(5'-triphosphoryl-3',4'-trihydroxy-2'-oxopentyl)-amino-4-oxopyrimidine. Reaction R05048 (EW15_1950), as in step 3 of reaction sequence 10.
4. 2,5-Diamino-6-(5'-triphosphoryl-3',4'-trihydroxy-2'-oxopentyl)-amino-4-oxopyrimidine <=> 7,8-Dihydroneopterin 3'-triphosphate. Reaction R04639 (EW15_1950), as in step 4 of reaction sequence 10.
5. 7,8-Dihydroneopterin 3'-triphosphate <=> Dihydroneopterin phosphate. Reaction R04638. No gene is listed for this step.
6. Dihydroneopterin phosphate <=> 7,8-Dihydroneopterin. Reaction R04621. No gene is listed for this step.
7. 7,8-Dihydroneopterin <=> 6-(Hydroxymethyl)-7,8-dihydropterin. 7,8-Dihydroneopterin <=> Glycolaldehyde + 6-(Hydroxymethyl)-7,8-dihydropterin (R03504, EC 4.1.2.25). Catalysed by 7,8-dihydroneopterin aldolase/epimerase/oxygenase: EW15_0688.
8. 6-(Hydroxymethyl)-7,8-dihydropterin <=> 6-Hydroxymethyl-7,8-dihydropterin diphosphate. ATP + 6-(Hydroxymethyl)-7,8-dihydropterin <=> AMP + 6-Hydroxymethyl-7,8-dihydropterin diphosphate (R03503, EC 2.7.6.3). Catalysed by 2-amino-4-hydroxy-6-hydroxymethyldihydropteridine diphosphokinase: EW15_0380.
9. From the product of step 7: 6-(Hydroxymethyl)-7,8-dihydropterin <=> Dihydropteroate. 6-(Hydroxymethyl)-7,8-dihydropterin + 4-Aminobenzoate <=> Dihydropteroate + H2O (R03066, EC 2.5.1.15). Catalysed by dihydropteroate synthase: EW15_1079.
10. From the product of step 8: 6-Hydroxymethyl-7,8-dihydropterin diphosphate <=> Dihydropteroate. 6-Hydroxymethyl-7,8-dihydropterin diphosphate + 4-Aminobenzoate <=> Diphosphate + Dihydropteroate (R03067, EC 2.5.1.15). Catalysed by dihydropteroate synthase: EW15_1079.
11. Dihydropteroate <=> Dihydrofolate. ATP + Dihydropteroate + L-Glutamate <=> ADP + Orthophosphate + Dihydrofolate (R02237, EC 6.3.2.12, 6.3.2.17). Catalysed by dihydrofolate synthase / folylpolyglutamate synthase: EW15_1780.
12. Dihydrofolate <=> Tetrahydrofolate. Reaction R00936 or R00939. No gene is listed for this step.

[Reaction sequence 39 (genes listed for only part of it)]
1. 5-Phospho-alpha-D-ribose 1-diphosphate <=> 1-(5-Phospho-D-ribosyl)-ATP. 1-(5-Phospho-D-ribosyl)-ATP + Diphosphate <=> ATP + 5-Phospho-alpha-D-ribose 1-diphosphate (R01071, EC 2.4.2.17). Catalysed by ATP phosphoribosyltransferase: EW15_0657; ATP phosphoribosyltransferase regulatory subunit: EW15_0996.
2. 1-(5-Phospho-D-ribosyl)-ATP <=> Phosphoribosyl-AMP. 1-(5-Phospho-D-ribosyl)-ATP + H2O <=> Phosphoribosyl-AMP + Diphosphate (R04035, EC 3.6.1.31). Catalysed by phosphoribosyl-AMP cyclohydrolase / phosphoribosyl-ATP pyrophosphohydrolase: EW15_0675.
3. Phosphoribosyl-AMP <=> 5-(5-Phospho-D-ribosylaminoformimino)-1-(5-phosphoribosyl)-imidazole-4-carboxamide. Phosphoribosyl-AMP + H2O <=> 5-(5-Phospho-D-ribosylaminoformimino)-1-(5-phosphoribosyl)-imidazole-4-carboxamide (R04037, EC 3.5.4.19). Catalysed by phosphoribosyl-AMP cyclohydrolase / phosphoribosyl-ATP pyrophosphohydrolase: EW15_0675.
4. 5-(5-Phospho-D-ribosylaminoformimino)-1-(5-phosphoribosyl)-imidazole-4-carboxamide <=> N-(5'-Phospho-D-1'-ribulosylformimino)-5-amino-1-(5''-phospho-D-ribosyl)-4-imidazolecarboxamide (R04640, EC 5.3.1.16). Catalysed by phosphoribosylformimino-5-aminoimidazole carboxamide ribotide isomerase: EW15_0887.
5. N-(5'-Phospho-D-1'-ribulosylformimino)-5-amino-1-(5''-phospho-D-ribosyl)-4-imidazolecarboxamide <=> D-erythro-1-(Imidazol-4-yl)glycerol 3-phosphate. N-(5'-Phospho-D-1'-ribulosylformimino)-5-amino-1-(5''-phospho-D-ribosyl)-4-imidazolecarboxamide + L-Glutamine <=> D-erythro-1-(Imidazol-4-yl)glycerol 3-phosphate + 1-(5'-Phosphoribosyl)-5-amino-4-imidazolecarboxamide + L-Glutamate (R04558, EC 4.3.2.10). Catalysed by imidazole glycerol-phosphate synthase subunit HisF: EW15_0513; imidazole glycerol-phosphate synthase subunit HisH: EW15_1588.
6. D-erythro-1-(Imidazol-4-yl)glycerol 3-phosphate <=> 3-(Imidazol-4-yl)-2-oxopropyl phosphate. D-erythro-1-(Imidazol-4-yl)glycerol 3-phosphate <=> 3-(Imidazol-4-yl)-2-oxopropyl phosphate + H2O (R03457, EC 4.2.1.19). Catalysed by imidazoleglycerol-phosphate dehydratase: EW15_0374.
7. 3-(Imidazol-4-yl)-2-oxopropyl phosphate <=> L-Histidinol phosphate. L-Histidinol phosphate + 2-Oxoglutarate <=> 3-(Imidazol-4-yl)-2-oxopropyl phosphate + L-Glutamate (R03243, EC 2.6.1.9). Catalysed by histidinol-phosphate aminotransferase: EW15_0275.
8. L-Histidinol phosphate <=> L-Histidinol. Reaction R03013. No gene is listed for this step.
9. L-Histidinol <=> L-Histidinal. L-Histidinol + NAD+ <=> L-Histidinal + NADH + H+ (R03012, EC 1.1.1.23). Catalysed by histidinol dehydrogenase: EW15_1942.
10. L-Histidinal <=> L-Histidine. L-Histidinal + H2O + NAD+ <=> L-Histidine + NADH + H+ (R01163, EC 1.1.1.23). Catalysed by histidinol dehydrogenase: EW15_1942.

[Reaction sequence 40 (genes listed for only part of it)]
1. Chorismate <=> Isochorismate (R01717, EC 5.4.4.2). Catalysed by menaquinone-specific isochorismate synthase: EW15_0266.
2. Isochorismate <=> 2-Succinyl-5-enolpyruvyl-6-hydroxy-3-cyclohexene-1-carboxylate. Isochorismate + 2-Oxoglutarate <=> 2-Succinyl-5-enolpyruvyl-6-hydroxy-3-cyclohexene-1-carboxylate + CO2 (R08165, EC 2.2.1.9). Catalysed by 2-succinyl-5-enolpyruvyl-6-hydroxy-3-cyclohexene-1-carboxylate synthase: EW15_0705.
3. 2-Succinyl-5-enolpyruvyl-6-hydroxy-3-cyclohexene-1-carboxylate <=> (1R,6R)-6-Hydroxy-2-succinylcyclohexa-2,4-diene-1-carboxylate. Reaction R08166. No gene is listed for this step.
4. (1R,6R)-6-Hydroxy-2-succinylcyclohexa-2,4-diene-1-carboxylate <=> 2-Succinylbenzoate. 2-Succinylbenzoate + H2O <=> (1R,6R)-6-Hydroxy-2-succinylcyclohexa-2,4-diene-1-carboxylate (R04031, EC 4.2.1.113). Catalysed by o-succinylbenzoate synthase: EW15_0264.
5. 2-Succinylbenzoate <=> 2-Succinylbenzoyl-CoA. ATP + 2-Succinylbenzoate + CoA <=> AMP + Diphosphate + 2-Succinylbenzoyl-CoA (R04030, EC 6.2.1.26). Catalysed by o-succinylbenzoate---CoA ligase: EW15_0263.
6. 2-Succinylbenzoyl-CoA <=> 1,4-Dihydroxy-2-naphthoyl-CoA. 2-Succinylbenzoyl-CoA <=> 1,4-Dihydroxy-2-naphthoyl-CoA + H2O (R07263, EC 4.1.3.36). Catalysed by naphthoate synthase: EW15_0706.
7. 1,4-Dihydroxy-2-naphthoyl-CoA <=> 1,4-Dihydroxy-2-naphthoate. 1,4-Dihydroxy-2-naphthoyl-CoA + H2O <=> 1,4-Dihydroxy-2-naphthoate + CoA (R07262, EC 3.1.2.28). Catalysed by 1,4-dihydroxy-2-naphthoyl-CoA hydrolase: EW15_0262.

This pathway is Metabolic pathways - Prochlorococcus sp. MIT 0801.
KEGG pathway prm01100
